Path2Models BMID000000141919: D-Arginine and D-ornithine metabolism
Organism: Ralstonia pickettii (strain 12J)
3 reactions and 1 gene.
The model assigns no subsystems; reactions are grouped by the KEGG pathway of their KEGG reaction, so a group may be only a fragment of its pathway. Arrows are two-way because the pipeline did not curate directions.

- D-argininium(1+) + a 2-oxocarboxylate ⇌ 5-guanidino-2-oxopentanoate + a D-amino acid in the intracellular. D-Arginine:2-oxoglutarate aminotransferase (EC 2.6.1.21), encoded by Rpic_4521. KEGG R02924.
- D-ornithinium(1+) + a 2-oxocarboxylate ⇌ 5-amino-2-oxopentanoic acid zwitterion + a D-amino acid in the intracellular. D-Ornithine:2-oxoglutarate aminotransferase (EC 2.6.1.21), encoded by Rpic_4521. KEGG R02459.
- NH4(+) + 5-amino-2-oxopentanoic acid zwitterion + hydrogen peroxide ⇌ D-ornithinium(1+) + H2O + dioxygen in the intracellular. D-Ornithine:oxygen oxidoreductase (deaminating) (EC 1.4.3.3), encoded by Rpic_4521. KEGG R02457.